EMBL GEMs Dietzia alimentaria BP 27 1: Oxidative Phosphorylation
Organism: Dietzia alimentaria BP 27 1
15 reactions and 23 genes.
The model file names no subsystems; reactions are grouped by the subsystem or pathway that their identifiers have in BiGG, VMH, KEGG or MetaCyc, so a group may be only a fragment of its pathway.

1. Calcium transport via ABC system, EC 3.6.3.8
   ATP [cytosol] + H2O [cytosol] + Calcium [extracellular space] -> ADP [cytosol] + Calcium [cytosol] + H+ [cytosol] + Phosphate [cytosol]

2. Glucose dehydrogenase (ubiquinone-8 as acceptor) (periplasm)
   Ubiquinone-8 [cytosol] + D-Glucose [periplasm] + H2O [periplasm] -> Ubiquinol-8 [cytosol] + D-Gluconate [periplasm] + H+ [periplasm]
   Genes: WP_069389492.1

3. L-Lactate dehydrogenase (ubiquinone), EC 1.1.2.3
   L-Lactate + Ubiquinone-8 -> Pyruvate + Ubiquinol-8  (cytosol)
   Genes: WP_069388754.1

4. NADH dehydrogenase (ubiquinone-8 )
   H+ + Nicotinamide adenine dinucleotide - reduced + Ubiquinone-8 -> Nicotinamide adenine dinucleotide + Ubiquinol-8  (cytosol)
   Genes: WP_069388889.1 or WP_069389169.1

5. NADPH Quinone Reductase (Ubiquinone-8)
   H+ + Nicotinamide adenine dinucleotide phosphate - reduced + Ubiquinone-8 -> Nicotinamide adenine dinucleotide phosphate + Ubiquinol-8  (cytosol)
   Genes: WP_067716328.1

6. NAD transhydrogenase, EC 1.6.1.3
   Nicotinamide adenine dinucleotide + Nicotinamide adenine dinucleotide phosphate - reduced -> Nicotinamide adenine dinucleotide - reduced + Nicotinamide adenine dinucleotide phosphate  (cytosol)
   Genes: WP_067716483.1 and WP_067716486.1

7. Nitrate reductase (Ubiquinol-8)
   2 H+ [cytosol] + Nitrate [cytosol] + Ubiquinol-8 [cytosol] -> H2O [cytosol] + Nitrite [cytosol] + Ubiquinone-8 [cytosol] + 2 H+ [extracellular space]
   Genes: WP_067715008.1 and WP_069390163.1 and WP_069390164.1 and WP_069390165.1

8. QRr
   H+ + Nicotinamide adenine dinucleotide phosphate - reduced + Ubiquinone -> Nicotinamide adenine dinucleotide phosphate + Ubiquinol  (cytosol)
   Genes: WP_083249647.1

9. NAD(P) transhydrogenase, EC 1.6.1.1
   Nicotinamide adenine dinucleotide - reduced [cytosol] + Nicotinamide adenine dinucleotide phosphate [cytosol] + 2 H+ [extracellular space] -> 2 H+ [cytosol] + Nicotinamide adenine dinucleotide [cytosol] + Nicotinamide adenine dinucleotide phosphate - reduced [cytosol]
   Genes: WP_067716483.1 and WP_067716486.1

10. NAD(P) transhydrogenase (periplasm), EC 1.6.1.1
   Nicotinamide adenine dinucleotide - reduced [cytosol] + Nicotinamide adenine dinucleotide phosphate [cytosol] + 2 H+ [periplasm] -> 2 H+ [cytosol] + Nicotinamide adenine dinucleotide [cytosol] + Nicotinamide adenine dinucleotide phosphate - reduced [cytosol]
   Genes: WP_067716483.1 and WP_067716486.1

11. Thioredoxin reductase (NADPH), EC 1.8.1.9
   H+ + Nicotinamide adenine dinucleotide phosphate - reduced + Oxidized thioredoxin -> Nicotinamide adenine dinucleotide phosphate + Reduced thioredoxin  (cytosol)
   Genes: WP_067720180.1 or WP_069388609.1 or WP_069389400.1 or WP_069389420.1

12. CYO1a
   2 H+ [cytosol] + 2 Ferricytochrome c [cytosol] + Ubiquinol [cytosol] -> 2 H+ [extracellular space] + 2 Ferrocytochrome c C42H53FeN8O6S2 [cytosol] + Ubiquinone [cytosol]
   Genes: WP_067713701.1 and WP_069389984.1 and WP_082923770.1

13. CYO1b
   0.5 O2 + 2 Ferrocytochrome c C42H53FeN8O6S2 -> H2O + 2 Ferricytochrome c  (cytosol)
   Genes: WP_067713706.1 and WP_069388458.1 and WP_069389672.1 and WP_082923910.1

14. L-Lactate dehydrogenase (menaquinone), EC 1.1.2.3
   L-Lactate + Menaquinone 8 -> Menaquinol 8 + Pyruvate  (cytosol)
   Genes: WP_069388754.1

15. Nitrate reductase (Menaquinol-8)
   2 H+ [cytosol] + Menaquinol 8 [cytosol] + Nitrate [cytosol] -> H2O [cytosol] + Menaquinone 8 [cytosol] + Nitrite [cytosol] + 2 H+ [extracellular space]
   Genes: WP_067715008.1 and WP_069390163.1 and WP_069390164.1 and WP_069390165.1

Genes: WP_067713701.1, WP_069389984.1, WP_082923770.1, WP_067713706.1, WP_069388458.1, WP_069389672.1, WP_082923910.1, WP_069389492.1, WP_069388754.1, WP_069388889.1, WP_069389169.1, WP_067716328.1, WP_067716483.1, WP_067716486.1, WP_067715008.1, WP_069390163.1, WP_069390164.1, WP_069390165.1, WP_083249647.1, WP_067720180.1, WP_069388609.1, WP_069389400.1, WP_069389420.1